One subsystem of Path2Models BMID000000141725, a genome-scale metabolic model of Borrelia burgdorferi (strain ATCC 35210 / B31 / CIP 102532 / DSM 4680): 7 reactions and 2 genes.
The model assigns no subsystems; reactions are grouped by the KEGG pathway of their KEGG reaction, so a group may be only a fragment of its pathway. Arrows are two-way because the pipeline did not curate directions.

- L-glutamine zwitterion + beta-D-fructofuranose 6-phosphate(2-) <-> 2-ammonio-2-deoxy-D-glucopyranose 6-phosphate(1-) + L-glutamate in the intracellular. L-glutamine:D-fructose-6-phosphate isomerase (deaminating) (EC 2.6.1.16), encoded by BB_0152.
- H2O + L-glutamine zwitterion <-> NH4(+) + L-glutamate in the intracellular. L-Glutamine amidohydrolase (EC 1.4.1.13, 1.4.7.1, 3.5.1.2, 3.5.1.38, 4.3.3.6, 6.3.5.4, 6.3.5.5), no gene assigned.
- H2O + 2 ATP + L-glutamine zwitterion + bicarbonate <-> 2 H(+) + carbamoyl phosphate(2-) + 2 ADP + L-glutamate + phosphate in the intracellular. hydrogen-carbonate:L-glutamine amido-ligase (ADP-forming, carbamate-phosphorylating) (EC 6.3.5.5), encoded by MetaCyc_G9SO_852_MONOMER.
- L-argininium(1+) + fumarate(2-) <-> (N(omega)-L-arginino)succinate(1-) in the intracellular. 2-(Nomega-L-arginino)succinate arginine-lyase (fumarate-forming) (EC 4.3.2.1), no gene assigned.
- H(+) + diphosphate(3-) + AMP + (N(omega)-L-arginino)succinate(1-) <-> L-citrulline zwitterion + ATP + L-aspartate(1-) in the intracellular. L-Citrulline:L-aspartate ligase (AMP-forming) (EC 6.3.4.5), no gene assigned.
- H(+) + IMP(2-) + L-aspartate(1-) + GTP <-> 2 H(+) + GDP(2-) + N(6)-(1,2-dicarboxylatoethyl)-AMP(4-) + phosphate in the intracellular. IMP:L-aspartate ligase (GDP-forming) (EC 6.3.4.4), no gene assigned.
- AMP + fumarate(2-) <-> N(6)-(1,2-dicarboxylatoethyl)-AMP(4-) in the intracellular. N6-(1,2-dicarboxyethyl)AMP AMP-lyase (fumarate-forming) (EC 4.3.2.2), no gene assigned.

Genes: BB_0152, MetaCyc_G9SO_852_MONOMER

Subsystem: Alanine, aspartate and glutamate metabolism